Starch and sucrose metabolism in Staphylococcus aureus Bmb9393
Subsystem of 1321369.3 (emmamglass/PATHGENN), a genome-scale metabolic model of Staphylococcus aureus Bmb9393. It holds 13 reactions and 16 genes.
The model file names no subsystems; reactions are grouped by the subsystem or pathway that their identifiers have in BiGG, VMH, KEGG or MetaCyc, so a group may be only a fragment of its pathway.
Gene identifiers with a prefix, such as fse:DI487_13995, appear to be sequence matches in KEGG and can belong to other species.

reaction | equation | compartment | EC | gene rule | PMID
beta-D-Glucose 1-phosphate 1,6-phosphomutase | beta-D-Glucose 1-phosphate <=> beta-D-Glucose 6-phosphate | cytosol | 5.4.2.6 | fse:DI487_13995 | -
D-Glucoside glucohydrolase | D-Glucoside + H2O <=> ROH + D-Glucose | cytosol | 3.2.1.21 | mfol:DXT68_14260 | -
Cellobiose Glucohydrolase | CELB + H2O <=> 2 beta-D-Glucose | cytosol | 3.2.1.21 | mfol:DXT68_14260 | -
rxn11965 | TRHL + Protein N-pros-phosphohistidine <=> Trehalose 6-phosphate + Protein histidine | cytosol | 2.7.1.69 | sac:SACOL0516 or vhl:BME96_14850 or sac:SACOL1457 | -
Alpha,Alpha-Trehalose-6-Phosphate Phosphoglucohydrolase | H2O + Trehalose 6-phosphate <=> ALPHA-D-GLUCOSE + 6-O-phosphonato-alpha-D-glucopyranose | cytosol | 3.2.1.122 | sax:USA300HOU_0475 | -
R06088 | H2O + Sucrose <=> ALPHA-D-GLUCOSE + FRUCTOSE | cytosol | 3.2.1.20, 3.2.1.26, 3.2.1.48 | suk:SAA6008_02079 or dco:SAMEA4475696_1400 or sac:SACOL1551 | -
maltose glucohydrolase | H2O + Maltose <=> 2 ALPHA-D-GLUCOSE | cytosol | 3.2.1.20 | dco:SAMEA4475696_1400 or sac:SACOL1551 | -
Hexokinase | FRUCTOSE + ATP <=> ADP + H+ + 6-O-phosphonato-beta-D-fructofuranose | cytosol | 2.7.1.1, 2.7.1.4 | suw:SATW20_20230 | -
Protein-N(pai)-phosphohistidine:sugar N(pai)-phosphotransferase | Maltose + Protein N-pros-phosphohistidine <=> maltose-6-phosphate + Protein histidine | cytosol | 2.7.1.69 | sax:USA300HOU_2303 or vhl:BME96_14850 or sam:MW0218 or sac:SACOL1457 | -
R06212 | Sucrose + Protein N-pros-phosphohistidine <=> 6-Phosphosucrose + Protein histidine | cytosol | 2.7.1.69 | sam:MW2299 or sar:SAR0193 | -
Sucrose-Phosphatase | 6-Phosphosucrose + H2O => Sucrose + Phosphate | cytosol | 3.1.3.24 | pdg:BCM40_13665 | -
Beta-Fructofuranosidase | H2O + 6-Phosphosucrose <=> D-glucose-6-phosphate + D-Fructose | cytosol | 3.2.1.26 | suk:SAA6008_02079 | -
UDP glucuronic epimerase | UDPglucuronate <=> UDPgalacturonate | cytosol | 5.1.3.6 | deo:CAY53_10930 | -

Genes: fse:DI487_13995, mfol:DXT68_14260, pdg:BCM40_13665, suw:SATW20_20230, sac:SACOL0516, vhl:BME96_14850, sac:SACOL1457, suk:SAA6008_02079, dco:SAMEA4475696_1400, sac:SACOL1551, sax:USA300HOU_2303, sam:MW0218, sax:USA300HOU_0475, sam:MW2299, sar:SAR0193, deo:CAY53_10930